Cardiolipin Biosynthesis CL(15:0/a-15:0/i-19:0/i-22:0) (SMP0663102)

Organism: Rattus norvegicus
Category: Metabolite Pathway / Metabolic
Propagated by homology from SMP0222590

Summary:
Cardiolipin (CL) is an important component of the inner mitochondrial membrane where it constitutes about 20% of the total lipid composition. It is essential for the optimal function of numerous enzymes that are involved in mitochondrial energy metabolism (Wikipedia). Cardiolipin biosynthesis occurs mainly in the mitochondria, but there also exists an alternative synthesis route for CDP-diacylglycerol that takes place in the endoplasmic reticulum. This second route may supplement this pathway. All membrane-localized enzymes are coloured dark green in the image. First, dihydroxyacetone phosphate (or glycerone phosphate) from glycolysis is used by the cytosolic enzyme glycerol-3-phosphate dehydrogenase [NAD(+)] to synthesize sn-glycerol 3-phosphate. Second, the mitochondrial outer membrane enzyme glycerol-3-phosphate acyltransferase esterifies an acyl-group to the sn-1 position of sn-glycerol 3-phosphate to form 1-acyl-sn-glycerol 3-phosphate (lysophosphatidic acid or LPA). Third, the enzyme 1-acyl-sn-glycerol-3-phosphate acyltransferase converts LPA into phosphatidic acid (PA or 1,2-diacyl-sn-glycerol 3-phosphate) by esterifying an acyl-group to the sn-2 position of the glycerol backbone. PA is then transferred to the inner mitochondrial membrane to continue cardiolipin synthesis. Fourth, magnesium-dependent phosphatidate cytidylyltransferase catalyzes the conversion of PA into CDP-diacylglycerol. Fifth, CDP-diacylglycerol--glycerol-3-phosphate 3-phosphatidyltransferase synthesizes phosphatidylglycerophosphate (PGP). Sixth, phosphatidylglycerophosphatase and protein-tyrosine phosphatase dephosphorylates PGP to form phosphatidylglycerol (PG). Last, cardiolipin synthase catalyzes the synthesis of cardiolipin by transferring a phosphatidyl group from a second CDP-diacylglycerol to PG. It requires a divalent metal cation cofactor.

References:
PMID 15057822, PMID 22673903, PMID 15489334, PMID 15632090